Cardiolipin Biosynthesis CL(22:5(7Z,10Z,13Z,16Z,19Z)/18:1(9Z)/22:6(4Z,7Z,10Z,13Z,16Z,19Z)/18:0) (SMP0322861)

Organism: Mus musculus
Category: Metabolite Pathway / Metabolic

Summary
Cardiolipin (CL) is an important component of the inner mitochondrial membrane where it constitutes about 20% of the total lipid composition. It is essential for the optimal function of numerous enzymes that are involved in mitochondrial energy metabolism (Wikipedia). Cardiolipin biosynthesis occurs mainly in the mitochondria, but there also exists an alternative synthesis route for CDP-diacylglycerol that takes place in the endoplasmic reticulum. This second route may supplement this pathway. All membrane-localized enzymes are coloured dark green in the image. First, dihydroxyacetone phosphate (or glycerone phosphate) from glycolysis is used by the cytosolic enzyme glycerol-3-phosphate dehydrogenase [NAD(+)] to synthesize sn-glycerol 3-phosphate. Second, the mitochondrial outer membrane enzyme glycerol-3-phosphate acyltransferase esterifies an acyl-group to the sn-1 position of sn-glycerol 3-phosphate to form 1-acyl-sn-glycerol 3-phosphate (lysophosphatidic acid or LPA). Third, the enzyme 1-acyl-sn-glycerol-3-phosphate acyltransferase converts LPA into phosphatidic acid (PA or 1,2-diacyl-sn-glycerol 3-phosphate) by esterifying an acyl-group to the sn-2 position of the glycerol backbone. PA is then transferred to the inner mitochondrial membrane to continue cardiolipin synthesis. Fourth, magnesium-dependent phosphatidate cytidylyltransferase catalyzes the conversion of PA into CDP-diacylglycerol. Fifth, CDP-diacylglycerol--glycerol-3-phosphate 3-phosphatidyltransferase synthesizes phosphatidylglycerophosphate (PGP). Sixth, phosphatidylglycerophosphatase and protein-tyrosine phosphatase dephosphorylates PGP to form phosphatidylglycerol (PG). Last, cardiolipin synthase catalyzes the synthesis of cardiolipin by transferring a phosphatidyl group from a second CDP-diacylglycerol to PG. It requires a divalent metal cation cofactor.

References
PMID 3027100, PMID 3755721, PMID 3015943, PMID 1721057, PMID 16682971, PMID 16141072